Cofactor and Prosthetic Group Biosynthesis in an organism or community that the file does not name
Subsystem of 1362_or_mb1_mdr_rdr_dp_mb2_lib_bz_fix (JorgeAEP/JorgeEspejel_MasterThesis), a genome-scale metabolic model of an organism or community that the file does not name. It holds 119 reactions and 109 genes.
The model file names no subsystems; reactions are grouped by the subsystem or pathway that their identifiers have in BiGG, VMH, KEGG or MetaCyc, so a group may be only a fragment of its pathway.

reaction | equation | compartment | EC | gene rule | PMID
Acyl-carrier protein synthase | Apoprotein + Coenzyme A -> Acyl carrier protein + Adenosine 3',5'-bisphosphate | cytosol | 2.7.8.7 | EBJKAJ_01461 | -
4-amino-4-deoxychorismate synthase | Chorismate + L-Glutamine -> 4-amino-4-deoxychorismate + L-Glutamate | cytosol | 2.6.1.85 | EBJKAJ_01980 or EBJKAJ_02741 | -
4-aminobenzoate synthase | 4-amino-4-deoxychorismate -> 4-Aminobenzoate + H+ + Pyruvate | cytosol | 4.1.3.38 | EBJKAJ_02742 | -
Dihydropteroate synthase | 4-Aminobenzoate + 6-hydroxymethyl-dihydropterin pyrophosphate -> Dihydropteroate + Diphosphate | cytosol | 2.5.1.15 | EBJKAJ_02542 | -
Dihydrofolate synthase | ATP + Dihydropteroate + L-Glutamate -> ADP + 7,8-Dihydrofolate + H+ + Phosphate | cytosol | 6.3.2.12, 6.3.2.17 | EBJKAJ_02428 | -
Dihydrofolate reductase | 7,8-Dihydrofolate + H+ + Nicotinamide adenine dinucleotide phosphate - reduced <-> Nicotinamide adenine dinucleotide phosphate + 5,6,7,8-Tetrahydrofolate | cytosol | 1.5.1.3 | EBJKAJ_02272 or EBJKAJ_03819 | -
1-deoxy-D-xylulose 5-phosphate synthase | Glyceraldehyde 3-phosphate + H+ + Pyruvate -> CO2 + 1-deoxy-D-xylulose 5-phosphate | cytosol | 2.2.1.7 | EBJKAJ_00219 | -
1-deoxy-D-xylulose reductoisomerase | 1-deoxy-D-xylulose 5-phosphate + H+ + Nicotinamide adenine dinucleotide phosphate - reduced -> 2-C-methyl-D-erythritol 4-phosphate + Nicotinamide adenine dinucleotide phosphate | cytosol | 1.1.1.267 | EBJKAJ_02625 | -
2-C-methyl-D-erythritol 4-phosphate cytidylyltransferase | 2-C-methyl-D-erythritol 4-phosphate + CTP + H+ -> 4-(cytidine 5'-diphospho)-2-C-methyl-D-erythritol + Diphosphate | cytosol | 2.7.7.60 | EBJKAJ_02529 | -
4-(cytidine 5'-diphospho)-2-C-methyl-D-erythritol kinase | 4-(cytidine 5'-diphospho)-2-C-methyl-D-erythritol + ATP -> 2-phospho-4-(cytidine 5'-diphospho)-2-C-methyl-D-erythritol + ADP + H+ | cytosol | 2.7.1.148 | EBJKAJ_02344 | -
2-C-methyl-D-erythritol 2,4-cyclodiphosphate synthase | 2-phospho-4-(cytidine 5'-diphospho)-2-C-methyl-D-erythritol -> 2-C-methyl-D-erythritol 2,4-cyclodiphosphate + CMP | cytosol | 4.6.1.12 | EBJKAJ_02530 | -
2C-methyl-D-erythritol 2,4 cyclodiphosphate dehydratase | 2-C-methyl-D-erythritol 2,4-cyclodiphosphate + Nicotinamide adenine dinucleotide - reduced -> 1-hydroxy-2-methyl-2-(E)-butenyl 4-diphosphate + H2O + Nicotinamide adenine dinucleotide | cytosol | - | EBJKAJ_02778 | -
1-hydroxy-2-methyl-2-(E)-butenyl 4-diphosphate reductase (dmpp) | 1-hydroxy-2-methyl-2-(E)-butenyl 4-diphosphate + H+ + Nicotinamide adenine dinucleotide - reduced -> Dimethylallyl diphosphate + H2O + Nicotinamide adenine dinucleotide | cytosol | 1.17.1.2 | EBJKAJ_03440 or EBJKAJ_03854 | -
Dimethylallyltranstransferase | Dimethylallyl diphosphate + Isopentenyl diphosphate -> Geranyl diphosphate + Diphosphate | cytosol | 2.5.1.1 | EBJKAJ_02602 | -
Geranyltranstransferase | Geranyl diphosphate + Isopentenyl diphosphate -> Farnesyl diphosphate + Diphosphate | cytosol | 2.5.1.10 | EBJKAJ_02602 | -
Heme O synthase | Farnesyl diphosphate + H2O + Protoheme -> Heme O C49H56FeN4O5 + Diphosphate | cytosol | 2.5.1.- | EBJKAJ_00963 | -
Octaprenyl pyrophosphate synthase | Farnesyl diphosphate + 5 Isopentenyl diphosphate -> All-trans-Octaprenyl diphosphate + 5 Diphosphate | cytosol | 2.5.1.90 | EBJKAJ_00346 | -
1,4-dihydroxy-2-naphthoate octaprenyltransferase | 1,4-Dihydroxy-2-naphthoate + All-trans-Octaprenyl diphosphate -> 2-Demethylmenaquinone 8 + CO2 + H+ + Diphosphate | cytosol | - | - | -
S-adenosylmethione:2-demethylmenaquinone methyltransferase | 2-Demethylmenaquinone 8 + S-Adenosyl-L-methionine -> S-Adenosyl-L-homocysteine + H+ + Menaquinone 8 | cytosol | - | EBJKAJ_00158 or EBJKAJ_01681 | -
Hydroxybenzoate octaprenyltransferase | 4-Hydroxybenzoate + All-trans-Octaprenyl diphosphate -> 3-Octaprenyl-4-hydroxybenzoate + Diphosphate | cytosol | 2.5.1.39 | EBJKAJ_01365 | -
Octaprenyl-hydroxybenzoate decarboxylase | 3-Octaprenyl-4-hydroxybenzoate + H+ -> 2-Octaprenylphenol + CO2 | cytosol | 4.1.1.98 | - | -
2-Octaprenylphenol hydroxylase | 2-Octaprenylphenol + 0.5 O2 -> 2-Octaprenyl-6-hydroxyphenol | cytosol | - | EBJKAJ_01129 | -
2-Octaprenylphenol hydroxylase (NADPH) | 2-Octaprenylphenol + H+ + Nicotinamide adenine dinucleotide phosphate - reduced + O2 -> 2-Octaprenyl-6-hydroxyphenol + H2O + Nicotinamide adenine dinucleotide phosphate | cytosol | - | EBJKAJ_02283 | -
1-hydroxy-2-methyl-2-(E)-butenyl 4-diphosphate reductase (ipdp) | 1-hydroxy-2-methyl-2-(E)-butenyl 4-diphosphate + H+ + Nicotinamide adenine dinucleotide - reduced -> H2O + Isopentenyl diphosphate + Nicotinamide adenine dinucleotide | cytosol | 1.17.1.2 | EBJKAJ_03440 or EBJKAJ_03854 | -
Pyridoxine 5'-phosphate synthase | 1-deoxy-D-xylulose 5-phosphate + Nicotinamide adenine dinucleotide + O-Phospho-4-hydroxy-L-threonine -> CO2 + 2 H2O + H+ + Nicotinamide adenine dinucleotide - reduced + Pyridoxine 5'-phosphate + Phosphate | cytosol | - | EBJKAJ_01291 or EBJKAJ_02276 or (EBJKAJ_01291 and EBJKAJ_02276) | -
Pyridoxine 5'-phosphate oxidase | O2 + Pyridoxine 5'-phosphate -> Hydrogen peroxide + Pyridoxal 5'-phosphate | cytosol | 1.4.3.5 | EBJKAJ_00432 | -
D-alanine transaminase | D-Alanine + Pyridoxal 5'-phosphate -> Pyridoxamine 5'-phosphate + Pyruvate | cytosol | - | EBJKAJ_01465 or EBJKAJ_02064 or (EBJKAJ_01465 and EBJKAJ_02064) | -
Pyridoxamine 5'-phosphate oxidase | H2O + O2 + Pyridoxamine 5'-phosphate -> Hydrogen peroxide + Ammonium + Pyridoxal 5'-phosphate | cytosol | 1.4.3.5 | EBJKAJ_00432 | -
Alanine transaminase | L-Alanine + Pyridoxal 5'-phosphate -> Pyridoxamine 5'-phosphate + Pyruvate | cytosol | - | EBJKAJ_01465 or EBJKAJ_02064 or (EBJKAJ_01465 and EBJKAJ_02064) | -
Pyridoxal 5-phosphate synthase | Glyceraldehyde 3-phosphate + L-Glutamine + D-Ribulose 5-phosphate <-> L-Glutamate + H+ + 3 H2O + Phosphate + Pyridoxal 5'-phosphate | cytosol | 4.3.3.6 | - | -
Gamma-glutamylcysteine synthetase | ATP + L-Cysteine + L-Glutamate -> ADP + Gamma-L-Glutamyl-L-cysteine + H+ + Phosphate | cytosol | 6.3.2.2 | EBJKAJ_00930 | -
Glutathione synthetase | ATP + Gamma-L-Glutamyl-L-cysteine + Glycine -> ADP + Reduced glutathione + H+ + Phosphate | cytosol | 6.3.2.3 | EBJKAJ_02242 | -
Formaldehyde glutathione ligase (spontaneous) | Formaldehyde + Reduced glutathione <-> Hydroxymethylglutathione | cytosol | 4.4.1.22 | none (spontaneous) | -
Formaldehyde dehydrogenase | Hydroxymethylglutathione + Nicotinamide adenine dinucleotide <-> S-Formylglutathione + H+ + Nicotinamide adenine dinucleotide - reduced | cytosol | 1.1.1.284 | EBJKAJ_00926 | -
S-Formylglutathione hydralase | S-Formylglutathione + H2O -> Formate + Reduced glutathione + H+ | cytosol | 3.1.2.12 | EBJKAJ_00925 | -
Glutathione oxidoreductase | Oxidized glutathione + H+ + Nicotinamide adenine dinucleotide phosphate - reduced <-> 2 Reduced glutathione + Nicotinamide adenine dinucleotide phosphate | cytosol | 1.8.1.7 | EBJKAJ_02519 or EBJKAJ_03485 | -
Glutamyl-tRNA synthetase | ATP + L-Glutamate + TRNA (Glu) -> AMP + L-Glutamyl-tRNA(Glu) + Diphosphate | cytosol | 6.1.1.17, 6.1.1.24 | EBJKAJ_02435 or EBJKAJ_02821 | -
Glutamyl-tRNA reductase | L-Glutamyl-tRNA(Glu) + H+ + Nicotinamide adenine dinucleotide phosphate - reduced -> L-Glutamate 1-semialdehyde + Nicotinamide adenine dinucleotide phosphate + TRNA (Glu) | cytosol | 1.2.1.70 | EBJKAJ_02341 | -
Glutamate-1-semialdehyde aminotransferase | L-Glutamate 1-semialdehyde <-> 5-Amino-4-oxopentanoate | cytosol | 5.4.3.8 | EBJKAJ_00639 | -
Porphobilinogen synthase | 2 5-Amino-4-oxopentanoate -> 2 H2O + H+ + Porphobilinogen | cytosol | 4.2.1.24 | EBJKAJ_01481 | -
Hydroxymethylbilane synthase | H2O + 4 Porphobilinogen -> Hydroxymethylbilane + 4 Ammonium | cytosol | 2.5.1.61, 4.3.1.8 | EBJKAJ_01656 | -
Uroporphyrinogen-III synthase | Hydroxymethylbilane -> H2O + Uroporphyrinogen III | cytosol | 4.2.1.75 | EBJKAJ_01159 | -
Uroporphyrinogen methyltransferase | 2 S-Adenosyl-L-methionine + Uroporphyrinogen III -> 2 S-Adenosyl-L-homocysteine + Dihydrosirohydrochlorin + H+ | cytosol | 2.1.1.107 | EBJKAJ_00390 | -
Sirohydrochlorin dehydrogenase (NAD) | Dihydrosirohydrochlorin + Nicotinamide adenine dinucleotide -> H+ + Nicotinamide adenine dinucleotide - reduced + Sirohydrochlorin | cytosol | 1.3.1.76 | EBJKAJ_00390 | -
Sirohydrochlorin ferrochelatase | Fe2+ + Sirohydrochlorin -> 3 H+ + Siroheme | cytosol | 4.99.1.4 | EBJKAJ_00390 | -
Uroporphyrinogen decarboxylase (uroporphyrinogen III) | 4 H+ + Uroporphyrinogen III -> 4 CO2 + Coproporphyrinogen III | cytosol | 4.1.1.37 | EBJKAJ_00437 | -
Coproporphyrinogen oxidase (O2 required) | Coproporphyrinogen III + 2 H+ + O2 -> 2 CO2 + 2 H2O + Protoporphyrinogen IX | cytosol | 1.3.3.3 | EBJKAJ_01518 | -
Protoporphyrinogen oxidase (aerobic) | 1.5 O2 + Protoporphyrinogen IX -> 3 H2O + Protoporphyrin | cytosol | 1.3.3.4 | EBJKAJ_02295 or EBJKAJ_02505 | -
Ferrochelatase | Fe2+ + Protoporphyrin -> 2 H+ + Protoheme | cytosol | 4.99.1.1 | EBJKAJ_01402 | -
Oxygen Independent coproporphyrinogen-III oxidase | 2 S-Adenosyl-L-methionine + Coproporphyrinogen III -> 2 CO2 + 2 5'-Deoxyadenosine + 2 L-Methionine + Protoporphyrinogen IX | cytosol | 1.3.98.3, 1.3.99.22 | EBJKAJ_00615 or EBJKAJ_02647 | -
5'-deoxyadenosine nuclosidase | 5'-Deoxyadenosine + H2O -> 5'-deoxyribose + Adenine | cytosol | - | - | -
O-Phospho-4-hydroxy-L-threonine:2-oxoglutarate aminotransferase | L-Glutamate + 2-Oxo-3-hydroxy-4-phosphobutanoate <-> 2-Oxoglutarate + O-Phospho-4-hydroxy-L-threonine | cytosol | 2.6.1.52 | EBJKAJ_03536 | -
2-succinyl-5-enolpyruvyl-6-hydroxy-3-cyclohexene-1-carboxylate synthase | 2-Oxoglutarate + H+ + Isochorismate -> 2-succinyl-5-enolpyruvyl-6-hydroxy-3-cyclohexene-1-carboxylate + CO2 | cytosol | 2.2.1.9 | - | -
2-succinyl-6-hydroxy-2,4-cyclohexadiene 1-carboxylate synthase | 2-succinyl-5-enolpyruvyl-6-hydroxy-3-cyclohexene-1-carboxylate -> 2-Succinyl-6-hydroxy-2,4-cyclohexadiene-1-carboxylate + Pyruvate | cytosol | 4.2.99.20 | EBJKAJ_01403 | -
O-succinylbenzoate-CoA synthase | 2-Succinyl-6-hydroxy-2,4-cyclohexadiene-1-carboxylate -> H2O + O-Succinylbenzoate | cytosol | 4.2.1.113 | EBJKAJ_02789 | -
4-Hydroxy-L-threonine synthase | H2O + O-Phospho-4-hydroxy-L-threonine -> 4-Hydroxy-L-threonine + Phosphate | cytosol | 4.2.3.1 | EBJKAJ_00663 | -
4-Hydroxy-L-threonine kinase | 4-Hydroxy-L-threonine + ATP -> ADP + H+ + O-Phospho-4-hydroxy-L-threonine | cytosol | 2.7.1 | EBJKAJ_00662 | -
Thiazole phosphate synthesis | ATP + L-Cysteine + 1-deoxy-D-xylulose 5-phosphate + L-Tyrosine -> 4-Hydroxy-benzyl alcohol + 4-Methyl-5-(2-phosphoethyl)-thiazole + L-Alanine + AMP + CO2 + H2O + H+ + Diphosphate | cytosol | - | EBJKAJ_02072 or EBJKAJ_03641 or (EBJKAJ_00533 and EBJKAJ_00534) | -
Thiamine-phosphate diphosphorylase | 2-Methyl-4-amino-5-hydroxymethylpyrimidine diphosphate + 4-Methyl-5-(2-phosphoethyl)-thiazole + H+ -> Diphosphate + Thiamin monophosphate | cytosol | 2.5.1.3 | EBJKAJ_00638 or EBJKAJ_02914 | -
Thiamine-phosphate kinase | ATP + Thiamin monophosphate -> ADP + Thiamine diphosphate | cytosol | 2.7.4.16 | EBJKAJ_02072 | -
Thiamin pyrophosphatase | H2O + Thiamine diphosphate -> H+ + Phosphate + Thiamin monophosphate | cytosol | 3.6.1.-, 3.6.1.15 | EBJKAJ_03210 | -
S-adenosylmethione:2-demthylmenaquinole methyltransferase (menaquinone 8) | 2-Demethylmenaquinol 8 + S-Adenosyl-L-methionine -> S-Adenosyl-L-homocysteine + H+ + Menaquinol 8 | cytosol | 2.1.1.163 | EBJKAJ_01681 or EBJKAJ_02560 | -
4-amino-2-methyl-5-phosphomethylpyrimidine synthetase | 5-amino-1-(5-phospho-D-ribosyl)imidazole + H2O + Nicotinamide adenine dinucleotide -> 4-Amino-2-methyl-5-phosphomethylpyrimidine + 2 Formate + 3 H+ + Nicotinamide adenine dinucleotide - reduced | cytosol | - | EBJKAJ_00659 | -
Phosphomethylpyrimidine kinase | 4-Amino-2-methyl-5-phosphomethylpyrimidine + ATP -> 2-Methyl-4-amino-5-hydroxymethylpyrimidine diphosphate + ADP | cytosol | 2.7.4.7 | EBJKAJ_02914 | -
2-Methyl-4-amino-5-hydroxymethylpyrimidine diphosphatase | 2-Methyl-4-amino-5-hydroxymethylpyrimidine diphosphate + H2O -> 4-Amino-2-methyl-5-phosphomethylpyrimidine + H+ + Phosphate | cytosol | - | EBJKAJ_03210 | -
Aspartate 1-decarboxylase | L-Aspartate + H+ -> Beta-Alanine + CO2 | cytosol | 4.1.1.11, 4.1.1.15 | EBJKAJ_02927 | -
Pantothenate synthase | Beta-Alanine + ATP + (R)-Pantoate -> AMP + H+ + (R)-Pantothenate + Diphosphate | cytosol | 6.3.2.1 | EBJKAJ_02926 | -
Pantothenate kinase | ATP + (R)-Pantothenate -> D-4'-Phosphopantothenate + ADP + H+ | cytosol | 2.7.1.33 | EBJKAJ_01892 | -
Phosphopantothenate-cysteine ligase | D-4'-Phosphopantothenate + CTP + L-Cysteine -> N-((R)-4-Phosphopantothenoyl)-L-cysteine + CMP + H+ + Diphosphate | cytosol | 6.3.2.5 | EBJKAJ_01005 | -
Phosphopantothenoylcysteine decarboxylase | N-((R)-4-Phosphopantothenoyl)-L-cysteine + H+ -> CO2 + Pantetheine 4'-phosphate | cytosol | 4.1.1.36 | EBJKAJ_01004 or EBJKAJ_01005 | -
Pantetheine-phosphate adenylyltransferase | ATP + H+ + Pantetheine 4'-phosphate -> Dephospho-CoA + Diphosphate | cytosol | 2.7.7.3 | EBJKAJ_00165 | -
Dephospho-CoA kinase | ATP + Dephospho-CoA -> ADP + Coenzyme A + H+ | cytosol | 2.7.1.24 | EBJKAJ_02102 | -
L-aspartate oxidase | L-Aspartate + Ubiquinone-8 -> H+ + Iminoaspartate + Ubiquinol-8 | cytosol | - | - | -
Quinolinate synthase | Dihydroxyacetone phosphate + Iminoaspartate -> 2 H2O + Phosphate + Quinolinate | cytosol | 2.5.1.72 | - | -
Nicotinate-nucleotide diphosphorylase (carboxylating) | 2 H+ + 5-Phospho-alpha-D-ribose 1-diphosphate + Quinolinate -> CO2 + Nicotinate D-ribonucleotide + Diphosphate | cytosol | 2.4.2.19 | EBJKAJ_00294 | -
Biotin synthase | S-Adenosyl-L-methionine + Dethiobiotin + Sulfur -> Biotin + 5'-Deoxyadenosine + H+ + L-Methionine | cytosol | 2.8.1.6 | EBJKAJ_01371 | -
3,4-Dihydroxy-2-butanone-4-phosphate synthase | D-Ribulose 5-phosphate -> 3,4-dihydroxy-2-butanone 4-phosphate + Formate + H+ | cytosol | 4.1.99.12 | EBJKAJ_02069 | -
Riboflavin synthase | 4-(1-D-Ribitylamino)-5-aminouracil + 3,4-dihydroxy-2-butanone 4-phosphate -> 6,7-Dimethyl-8-(1-D-ribityl)lumazine + 2 H2O + Phosphate | cytosol | 2.5.1.78, 2.5.1.9 | EBJKAJ_02068 | -
Riboflavin synthase | 2 6,7-Dimethyl-8-(1-D-ribityl)lumazine -> 4-(1-D-Ribitylamino)-5-aminouracil + Riboflavin | cytosol | 2.5.1.9 | EBJKAJ_02068 or EBJKAJ_02070 | -
Flavin reductase | H+ + Nicotinamide adenine dinucleotide phosphate - reduced + Riboflavin -> Nicotinamide adenine dinucleotide phosphate + Reduced riboflavin | cytosol | 1.5.1.30, 1.5.1.41 | EBJKAJ_00385 | -
Riboflavin kinase | ATP + Riboflavin -> H+ + ADP + FMN | cytosol | 2.7.1.26 | EBJKAJ_03857 | -
FMN adenylyltransferase | ATP + FMN + H+ -> Flavin adenine dinucleotide oxidized + Diphosphate | cytosol | 2.7.7.2 | EBJKAJ_03857 | -
FMN reductase | FMN + H+ + Nicotinamide adenine dinucleotide - reduced -> Reduced FMN + Nicotinamide adenine dinucleotide | cytosol | 1.5.1.-, 1.5.1.36, 1.5.1.39, 1.5.1.41, 1.5.1.42 | EBJKAJ_01271 | -
FMN reductase | FMN + H+ + Nicotinamide adenine dinucleotide phosphate - reduced -> Reduced FMN + Nicotinamide adenine dinucleotide phosphate | cytosol | 1.5.1.-, 1.5.1.38, 1.5.1.39 | EBJKAJ_00385 | -
2 3 dihydroxybenzoylserine hydrolase | 2,3-dihydroxybenzoylserine + H2O -> 2,3-Dihydroxybenzoate + L-Serine | cytosol | - | - | -
2,3-dihydroxybenzoate adenylate synthase | 2,3-Dihydroxybenzoate + ATP + H+ -> (2,3-Dihydroxybenzoyl)adenylate + Diphosphate | cytosol | 2.7.7.58 | - | -
Enterochelin synthase | 3 (2,3-Dihydroxybenzoyl)adenylate + 3 L-seryl-AMP -> 6 AMP + Enterochelin + 9 H+ | cytosol | - | - | -
(L-seryl)adenylate synthase | ATP + H+ + L-Serine <-> Diphosphate + L-seryl-AMP | cytosol | - | EBJKAJ_01133 or EBJKAJ_01462 | -
Erythrose 4-phosphate dehydrogenase | D-Erythrose 4-phosphate + H2O + Nicotinamide adenine dinucleotide <-> 4-Phospho-D-erythronate + 2 H+ + Nicotinamide adenine dinucleotide - reduced | cytosol | 1.2.1.72 | EBJKAJ_00576 | -
Erythronate 4-phosphate (4per) dehydrogenase | 4-Phospho-D-erythronate + Nicotinamide adenine dinucleotide <-> H+ + Nicotinamide adenine dinucleotide - reduced + 2-Oxo-3-hydroxy-4-phosphobutanoate | cytosol | 1.1.1.290 | - | -
FAD reductase | Flavin adenine dinucleotide oxidized + H+ + Nicotinamide adenine dinucleotide phosphate - reduced -> Flavin adenine dinucleotide reduced + Nicotinamide adenine dinucleotide phosphate | cytosol | 1.5.1.30, 1.5.1.45 | EBJKAJ_00385 | -
GDP diphosphokinase | ATP + GDP -> AMP + H+ + Guanosine 3',5'-bis(diphosphate) | cytosol | 2.7.6.5 | EBJKAJ_00608 or EBJKAJ_02234 | -
Guanosine-3',5'-bis(diphosphate) 3'-diphosphatase | H2O + Guanosine 3',5'-bis(diphosphate) -> GDP + Diphosphate | cytosol | 3.1.7.2 | EBJKAJ_00608 | -
Glutathione hydralase (periplasmic) | Reduced glutathione + H2O -> Cys Gly + L-Glutamate | periplasm | 3.4.19.13 | EBJKAJ_00162 | -
GTP cyclohydrolase I | GTP + H2O -> 2-Amino-4-hydroxy-6-(erythro-1,2,3-trihydroxypropyl)dihydropteridine triphosphate + Formate + H+ | cytosol | 3.5.4.16 | EBJKAJ_01347 or EBJKAJ_02830 | -
Dihydroneopterin triphosphate pyrophosphatase | 2-Amino-4-hydroxy-6-(erythro-1,2,3-trihydroxypropyl)dihydropteridine triphosphate + H2O -> Dihydroneopterin monophosphate + H+ + Diphosphate | cytosol | 3.6.1.67 | EBJKAJ_00726 or EBJKAJ_02101 or EBJKAJ_02229 | -
Dihydroneopterin monophosphate dephosphorylase | Dihydroneopterin monophosphate + H2O -> Dihydroneopterin + Phosphate | cytosol | 3.6.1.- | EBJKAJ_00726 or EBJKAJ_02229 | -
Dihydroneopterin aldolase reversible | Dihydroneopterin <-> 6-hydroxymethyl dihydropterin + Glycolaldehyde | cytosol | 4.1.2.25 | EBJKAJ_00955 | -
6-hydroxymethyl-dihydropterin pyrophosphokinase | 6-hydroxymethyl dihydropterin + ATP -> 6-hydroxymethyl-dihydropterin pyrophosphate + AMP + H+ | cytosol | 2.7.6.3 | EBJKAJ_02924 | -
GTP cyclohydrolase II (25drapp) | GTP + 3 H2O -> 2,5-Diamino-6-(ribosylamino)-4-(3H)-pyrimidinone 5'-phosphate + Formate + 2 H+ + Diphosphate | cytosol | 3.5.4.25 | EBJKAJ_02069 | -
Diaminohydroxyphosphoribosylaminopryrimidine deaminase (25drapp) | 2,5-Diamino-6-(ribosylamino)-4-(3H)-pyrimidinone 5'-phosphate + H2O + H+ -> 5-Amino-6-(5'-phosphoribosylamino)uracil + Ammonium | cytosol | 3.5.4.26 | EBJKAJ_02066 | -
5-amino-6-(5-phosphoribosylamino)uracil reductase | 5-Amino-6-(5'-phosphoribosylamino)uracil + H+ + Nicotinamide adenine dinucleotide phosphate - reduced -> 5-Amino-6-(5'-phosphoribitylamino)uracil + Nicotinamide adenine dinucleotide phosphate | cytosol | 1.1.1.193 | EBJKAJ_02066 | -
Pyrimidine phosphatase | 5-Amino-6-(5'-phosphoribitylamino)uracil + H2O -> 4-(1-D-Ribitylamino)-5-aminouracil + Phosphate | cytosol | 3.1.3.-, 3.1.3.104 | EBJKAJ_01711 | -
GTP diphosphokinase | ATP + GTP -> AMP + Guanosine 3'-diphosphate 5'-triphosphate + H+ | cytosol | 2.7.6.5 | EBJKAJ_02234 | -
Guanosine 3'-diphosphate 5'-triphosphate 3'-diphosphatase | Guanosine 3'-diphosphate 5'-triphosphate + H2O -> GTP + Diphosphate | cytosol | 3.1.7.2 | EBJKAJ_00608 | -
Guanosine-5'-triphosphate,3'-diphosphate diphosphatase | Guanosine 3'-diphosphate 5'-triphosphate + H2O -> H+ + Phosphate + Guanosine 3',5'-bis(diphosphate) | cytosol | 3.6.1.11, 3.6.1.40 | EBJKAJ_00072 | -
Hydroxymethylpyrimidine kinase (ATP) | 4-Amino-5-hydroxymethyl-2-methylpyrimidine + ATP -> 4-Amino-2-methyl-5-phosphomethylpyrimidine + ADP + H+ | cytosol | 2.7.1.49 | EBJKAJ_02914 | -
Isochorismate synthase | Chorismate <-> Isochorismate | cytosol | 5.4.4.2 | - | -
L threonine kinase | ATP + L-Threonine -> ADP + H+ + L-Threonine O-3-phosphate | cytosol | 2.7.1.177 | EBJKAJ_02580 | -
3-methyl-2-oxobutanoate hydroxymethyltransferase | 3-Methyl-2-oxobutanoate + H2O + 5,10-Methylenetetrahydrofolate -> 2-Dehydropantoate + 5,6,7,8-Tetrahydrofolate | cytosol | 2.1.2.11 | EBJKAJ_02925 | -
2-dehydropantoate 2-reductase | 2-Dehydropantoate + H+ + Nicotinamide adenine dinucleotide phosphate - reduced -> Nicotinamide adenine dinucleotide phosphate + (R)-Pantoate | cytosol | 1.1.1.169 | EBJKAJ_00665 or EBJKAJ_01268 | -
NAD diphosphatase | H2O + Nicotinamide adenine dinucleotide -> AMP + 2 H+ + NMN | cytosol | 3.6.1.22, 3.6.1.9 | EBJKAJ_00718 or EBJKAJ_02446 or EBJKAJ_02508 or EBJKAJ_03084 | -
Nicotinamide-nucleotide adenylyltransferase | ATP + H+ + NMN -> Nicotinamide adenine dinucleotide + Diphosphate | cytosol | 2.7.7.1, 2.7.7.18 | EBJKAJ_02588 | -
Nicotinamide-nucleotide amidase | H2O + NMN -> Ammonium + Nicotinate D-ribonucleotide | cytosol | 3.5.1.42 | EBJKAJ_02871 | -
NAD kinase | ATP + Nicotinamide adenine dinucleotide -> ADP + H+ + Nicotinamide adenine dinucleotide phosphate | cytosol | 2.7.1.23 | EBJKAJ_03124 | -
NAD synthase (nh3) | ATP + Deamino-NAD+ + Ammonium -> AMP + H+ + Nicotinamide adenine dinucleotide + Diphosphate | cytosol | 6.3.1.5, 6.3.5.1 | EBJKAJ_02122 | -
Nmn hydrolysis | H2O + NMN -> Phosphate + N Ribosylnicotinamide | extracellular space | 3.1.3.-, 3.1.3.5 | EBJKAJ_00740 | -
Nicotinamidase | H2O + Nicotinamide -> Nicotinate + Ammonium | cytosol | 3.5.1.19 | - | -
Naphthoate synthase | O-Succinylbenzoyl-CoA -> Coenzyme A + 1,4-Dihydroxy-2-naphthoate | cytosol | 4.1.3.36 | EBJKAJ_03882 | -

Genes: EBJKAJ_03210, EBJKAJ_00662, EBJKAJ_00663, EBJKAJ_01461, EBJKAJ_02742, EBJKAJ_01980, EBJKAJ_02741, EBJKAJ_01465, EBJKAJ_02064, EBJKAJ_01681, EBJKAJ_02560, EBJKAJ_00158, EBJKAJ_00659, EBJKAJ_02066, EBJKAJ_02927, EBJKAJ_01371, EBJKAJ_02344, EBJKAJ_01518, EBJKAJ_00615, EBJKAJ_02647, EBJKAJ_02069, EBJKAJ_02272, EBJKAJ_03819, EBJKAJ_02428, EBJKAJ_00955, EBJKAJ_02542, EBJKAJ_02602, EBJKAJ_03440, EBJKAJ_03854, EBJKAJ_00726, EBJKAJ_02229, EBJKAJ_02101, EBJKAJ_02102, EBJKAJ_00665, EBJKAJ_01268, EBJKAJ_02625, EBJKAJ_00219, EBJKAJ_00576, EBJKAJ_00385, EBJKAJ_00926, EBJKAJ_01402, EBJKAJ_03857, EBJKAJ_01271, EBJKAJ_00639, EBJKAJ_00608, EBJKAJ_02234, EBJKAJ_00930, EBJKAJ_02341, EBJKAJ_02435, EBJKAJ_02821, EBJKAJ_02519, EBJKAJ_03485, EBJKAJ_00162, EBJKAJ_02242, EBJKAJ_01347, EBJKAJ_02830, EBJKAJ_00072, EBJKAJ_01365, EBJKAJ_00963, EBJKAJ_01656, EBJKAJ_02914, EBJKAJ_02924, EBJKAJ_02580, EBJKAJ_02778, EBJKAJ_02530, EBJKAJ_02529, EBJKAJ_02925, EBJKAJ_00718, EBJKAJ_02446, EBJKAJ_02508, EBJKAJ_03084, EBJKAJ_03124, EBJKAJ_02122, EBJKAJ_02588, EBJKAJ_02871, EBJKAJ_00740, EBJKAJ_00294, EBJKAJ_03882, EBJKAJ_00346, EBJKAJ_03536, EBJKAJ_01129, EBJKAJ_02283, EBJKAJ_02926, EBJKAJ_00432, EBJKAJ_01291, EBJKAJ_02276, EBJKAJ_01711, EBJKAJ_01892, EBJKAJ_01481, EBJKAJ_01004, EBJKAJ_01005, EBJKAJ_02295, EBJKAJ_02505, EBJKAJ_00165, EBJKAJ_02068, EBJKAJ_02070, EBJKAJ_01133, EBJKAJ_01462, EBJKAJ_00925, EBJKAJ_01403, EBJKAJ_00390, EBJKAJ_02789, EBJKAJ_02072, EBJKAJ_03641, EBJKAJ_00533, EBJKAJ_00534, EBJKAJ_00638, EBJKAJ_01159, EBJKAJ_00437